One subsystem of Desulfovibrio_1 (cgj-tang/MAMBO_MCMC_run), a genome-scale metabolic model of Nitratidesulfovibrio vulgaris DP4: 7 reactions and 9 genes.
The model file names no subsystems; reactions are grouped by the subsystem or pathway that their identifiers have in BiGG, VMH, KEGG or MetaCyc, so a group may be only a fragment of its pathway.

reaction | equation | compartment | EC | gene rule | PMID
ATP R glycerate 2 phosphotransferase | ATP + Glycerate <-> ADP + H+ + 2-Phospho-D-glycerate | cytosol_0 | 2.7.1.-, 2.7.1.165, 2.7.1.31 | fig|391774.8.peg.2428 | -
6-Phospho-D-glucono-1,5-lactone lactonohydrolase | H2O + 6-phospho-D-glucono-1-5-lactone -> H+ + 6-Phospho-D-gluconate | cytosol_0 | 3.1.1.31 | fig|391774.8.peg.1129 | -
sedoheptulose 7 phosphate D glyceraldehyde 3 phosphate glyceronetransferase | Glyceraldehyde3-phosphate + Sedoheptulose7-phosphate <-> D-fructose-6-phosphate + D-Erythrose4-phosphate | cytosol_0 | 2.2.1.2 | fig|391774.8.peg.1633 | -
Sedoheptulose 7 phosphate D glyceraldehyde 3 phosphate glycolaldehyde transferase | Glyceraldehyde3-phosphate + Sedoheptulose7-phosphate <-> ribose-5-phosphate + D-Xylulose5-phosphate | cytosol_0 | 2.2.1.1 | fig|391774.8.peg.902 | -
D ribose 5 phosphate aldose ketose isomerase | ribose-5-phosphate <-> D-Ribulose5-phosphate | cytosol_0 | 5.3.1.6 | fig|391774.8.peg.1759 | -
D-Ribulose-5-phosphate 3-epimerase | D-Ribulose5-phosphate <-> D-Xylulose5-phosphate | cytosol_0 | 5.1.3.1 | (fig|391774.8.peg.901) or ((fig|391774.8.peg.3104) or (fig|391774.8.peg.2494)) | -
ATP D ribose 5 phosphate diphosphotransferase | ATP + ribose-5-phosphate <-> AMP + H+ + PRPP | cytosol_0 | 2.7.6.1 | fig|391774.8.peg.1765 | -

Subsystem: Pentose phosphate pathway